Path2Models BMID000000142168: genome-scale metabolic model of Helicobacter pylori (strain Lithuania75)
Generated automatically from KEGG and MetaCyc with the SuBliMinaL Toolbox for the Path2Models project (PMID 24180668). The file also holds 696 placeholder transport steps without genes, one for each metabolite, which are not listed.

The model has 605 reactions, 1334 metabolites and 332 genes. Metabolites by compartment: intracellular 651, extracellular 650, biomass 33.
The model assigns no subsystems; reactions are grouped by the KEGG pathway of their KEGG reaction, so a group may be only a fragment of its pathway. Arrows are two-way because the pipeline did not curate directions.

Subsystems (reactions, genes):
- Purine metabolism: 58, 36
- Fatty acid biosynthesis: 42, 10
- Pyrimidine metabolism: 38, 34
- Glycolysis / Gluconeogenesis: 29, 22
- Arginine and proline metabolism: 29, 15
- Phenylalanine, tyrosine and tryptophan biosynthesis: 27, 17
- Amino sugar and nucleotide sugar metabolism: 24, 20
- Aminoacyl-tRNA biosynthesis: 23, 26
- Alanine, aspartate and glutamate metabolism: 22, 14
- Cysteine and methionine metabolism: 21, 16
- Pyruvate metabolism: 20, 25
- Lipopolysaccharide biosynthesis: 20, 17
- Glycerophospholipid metabolism: 19, 12
- Folate biosynthesis: 19, 13
- Methane metabolism: 18, 19
- Pentose phosphate pathway: 18, 14
- Citrate cycle (TCA cycle): 18, 15
- Carbon fixation pathways in prokaryotes: 16, 27
- Terpenoid backbone biosynthesis: 16, 11
- Pantothenate and CoA biosynthesis: 16, 10
- Biotin metabolism: 16, 10
- Glycine, serine and threonine metabolism: 15, 13
- Glyoxylate and dicarboxylate metabolism: 15, 11
- Carbon fixation in photosynthetic organisms: 13, 11
- Lysine biosynthesis: 13, 11
- Peptidoglycan biosynthesis: 13, 9
- Reactions with no subsystem: 12, 21
- Nicotinate and nicotinamide metabolism: 12, 8
- Porphyrin and chlorophyll metabolism: 12, 13
- Valine, leucine and isoleucine biosynthesis: 11, 2
- Fructose and mannose metabolism: 10, 7
- Glutathione metabolism: 10, 5
- Nitrogen metabolism: 10, 8
- Thiamine metabolism: 10, 7
- Valine, leucine and isoleucine degradation: 9, 12
- Ubiquinone and other terpenoid-quinone biosynthesis: 9, 5
- One carbon pool by folate: 9, 5
- Riboflavin metabolism: 9, 6
- Propanoate metabolism: 8, 15
- Cyanoamino acid metabolism: 6, 4
- D-Glutamine and D-glutamate metabolism: 6, 6
- Phenylalanine metabolism: 6, 3
- Starch and sucrose metabolism: 5, 4
- Galactose metabolism: 5, 4
- Butanoate metabolism: 5, 10
- Biosynthesis of unsaturated fatty acids: 5, 4
- Taurine and hypotaurine metabolism: 5, 8
- Selenocompound metabolism: 5, 5
- Glycerolipid metabolism: 4, 4
- Ether lipid metabolism: 4, 1
- Tryptophan metabolism: 3, 4
- Glucosinolate biosynthesis: 3, 1
- beta-Alanine metabolism: 3, 3
- Tyrosine metabolism: 3, 1
- Vitamin B6 metabolism: 3, 3
- Pentose and glucuronate interconversions: 2, 2
- Fatty acid degradation: 2, 1
- Synthesis and degradation of ketone bodies: 2, 3
- Benzoate degradation: 2, 2
- Sulfur metabolism: 2, 2
- Tropane, piperidine and pyridine alkaloid biosynthesis: 2, 1
- Styrene degradation: 2, 1
- Novobiocin biosynthesis: 2, 2
- Isoquinoline alkaloid biosynthesis: 2, 1
- D-Alanine metabolism: 2, 2
- Streptomycin biosynthesis: 2, 2
- Arachidonic acid metabolism: 2, 2
- alpha-Linolenic acid metabolism: 2, 1
- Inositol phosphate metabolism: 1, 1
- Fatty acid elongation: 1, 1
- Lysine degradation: 1, 1
- Atrazine degradation: 1, 2
- Dioxin degradation: 1, 1
- Benzoxazinoid biosynthesis: 1, 1
- Butirosin and neomycin biosynthesis: 1, 1
- Tetracycline biosynthesis: 1, 4
- Aflatoxin biosynthesis: 1, 4
- Linoleic acid metabolism: 1, 1
- Zeatin biosynthesis: 1, 1
- Xylene degradation: 1, 1
- Biosynthesis of ansamycins: 1, 1
- Phosphonate and phosphinate metabolism: 1, 1
- Aminobenzoate degradation: 1, 1
- Nitrotoluene degradation: 1, 4

Biomass reaction BIOMASS_REACTION: glycine + L-tyrosine zwitterion + L-aspartate(1-) + L-lysinium(1+) + L-threonine zwitterion + L-isoleucine zwitterion + L-leucine zwitterion + L-valine zwitterion + L-argininium(1+) + L-asparagine zwitterion + glutamate(1-) + L-glutamine zwitterion + L-proline + L-histidine zwitterion + L-alanine zwitterion + L-serine + L-cysteine zwitterion + L-methionine zwitterion + L-phenylalanine + L-tryptophan zwitterion + AMP + GMP(3-) + CMP + UMP(2-) + dAMP + dGMP(2-) + dCMP(2-) + dTMP + glycogen + ATP => ADP + phosphate + biomass